One subsystem of m9-EX_glc_e:7.44-controlContext_Model (extrevaro/e-merlin), a genome-scale metabolic model of Pseudomonas putida KT2440: 15 reactions and 14 genes.
The model file names no subsystems; reactions are grouped by the subsystem or pathway that their identifiers have in BiGG, VMH, KEGG or MetaCyc, so a group may be only a fragment of its pathway.

1. UDP N acetylglucosamine acyltransferase  hydroxydecanoyl
   (R)-3-Hydroxydecanoyl-[acyl-carrier protein] + UDP-N-acetyl-D-glucosamine <=> Acyl carrier protein + UDP 3 O 3 hydroxydecanoyl N acetylglucosamine  (cytosol)
   Genes: PP_1603 and PP_1915

2. UDP 3 O acetylglucosamine deacetylase  hydroxydecanoil
   H2O + UDP 3 O 3 hydroxydecanoyl N acetylglucosamine => Acetate + UDP 3 O 3 hydroxydecanoyl D glucosamine  (cytosol)
   Genes: PP_1343

3. UDP 3 O  3 hydroxymyristoyl glucosamine acyltransferase
   (R)-3-Hydroxydodecanoyl-[acyl-carrier protein] + UDP 3 O 3 hydroxydecanoyl D glucosamine => Acyl carrier protein + H+ + UDP 2 3 3 hydroxydode decanoyl glucosamine  (cytosol)
   Genes: PP_1601

4. Lipid A disaccaride synthase
   2 3 3 hydroxydode decanoyl beta D glucosaminyl 1 phosphate + UDP 2 3 3 hydroxydode decanoyl glucosamine => H+ + Lipid A Disaccharide dode and decanoyl + UDP C9H11N2O12P2  (cytosol)
   Genes: PP_1604

5. Tetraacyldisaccharide 4 kinase
   ATP C10H12N5O13P3 + Lipid A Disaccharide dode and decanoyl => ADP C10H12N5O10P2 + H+ + Lipid IV A pseudomonas 2 3 2 3 Bis beta hydroxydeca dodecayl D glucosaminyl 1 6 beta D glucosamine 1 4 bisphosphate  (cytosol)
   Genes: PP_1900

6. Endotoxin Synthesis  lauroyl transferase kdo independent
   Dodecanoyl-ACP (n-C12:0ACP) + Lipid IV A pseudomonas 2 3 2 3 Bis beta hydroxydeca dodecayl D glucosaminyl 1 6 beta D glucosamine 1 4 bisphosphate => Acyl carrier protein + Lipid IV A with laurate  (cytosol)
   Genes: PP_0063 or PP_1735

7. Endotoxin Synthesis  myristoyl transferase  2  kdo independent
   Dodecanoyl-ACP (n-C12:0ACP) + Lipid IV A with laurate => Acyl carrier protein + Lipid A without kdo  (cytosol)
   Genes: PP_0063 or PP_1735

8. 3 deoxy D manno octulosonic acid transferase
   CMP-3-deoxy-D-manno-octulosonate + Lipid IV A pseudomonas 2 3 2 3 Bis beta hydroxydeca dodecayl D glucosaminyl 1 6 beta D glucosamine 1 4 bisphosphate => CMP C9H12N3O8P + H+ + KDO lipid IV A pseudomonas  (cytosol)
   Genes: PP_4928

9. 3 deoxy D manno octulosonic acid transferase
   CMP-3-deoxy-D-manno-octulosonate + KDO lipid IV A pseudomonas => CMP C9H12N3O8P + H+ + KDO 2 lipid IV A pseudomonas  (cytosol)
   Genes: PP_4928

10. Endotoxin Synthesis  lauroyl transferase
   Dodecanoyl-ACP (n-C12:0ACP) + KDO 2 lipid IV A pseudomonas => Acyl carrier protein + KDO 2 lipid IV A kt with laurate  (cytosol)
   Genes: PP_0063 or PP_1735

11. Endotoxin Synthesis  myristoyl transferase
   Dodecanoyl-ACP (n-C12:0ACP) + KDO 2 lipid IV A kt with laurate => Acyl carrier protein + KDO 2 lipid A  (cytosol)
   Genes: PP_0063 or PP_1735

12. Kdo 2  hexa acyl lipid A hydroxylase
   2 2-Oxoglutarate + KDO 2 lipid A + 2 O2 => 2 CO2 + KDO 2 lipid A hydroxilated + 2 Succinate  (cytosol)
   Genes: PP_2423 or PP_4570

13. Heptosyltransferase I  LPS core synthesis
   ADP-L-glycero-D-manno-heptose + KDO 2 lipid A hydroxilated => ADP C10H12N5O10P2 + H+ + Heptosyl kdo2 lipidA from pseudomonas  (cytosol)
   Genes: PP_0342

14. Heptosyltransferase II  LPS core synthesis
   ADP-L-glycero-D-manno-heptose + Heptosyl kdo2 lipidA from pseudomonas => ADP C10H12N5O10P2 + H+ + Heptosyl heptosyl kdo2 lipidA from pseudomonas  (cytosol)
   Genes: PP_0341

15. UDP sugar hydrolase pseudomonas specific
   H2O + UDP 2 3 3 hydroxydode decanoyl glucosamine => 2 H+ + 2 3 3 hydroxydode decanoyl beta D glucosaminyl 1 phosphate + UMP C9H11N2O9P  (cytosol)
   Genes: PP_2902

Subsystem: Cell Envelope Biosynthesis, Lipid A Biosynthesis